One subsystem of MGYG000317366.gff (ParkinsonLab/ChickenGIT_modeling), a genome-scale metabolic model of an organism or community that the file does not name: 33 reactions.

1. Butanoate:CoA ligase (AMP-forming), EC 6.2.1.3
   ATP + CoA + Butyrate -> PPi + H+ + AMP + Butyryl-CoA  (cytosol)

2. Palmitate:CoA ligase (AMP-forming), EC 6.2.1.3
   ATP + CoA + Palmitate -> PPi + H+ + AMP + Palmitoyl-CoA  (cytosol)

3. FACOAL140(ISO), EC 6.2.1.3
   ATP + CoA + fa1 -> PPi + AMP + fa1coa  (cytosol)

4. FACOAL150(anteiso), EC 6.2.1.3
   ATP + CoA + fa4 -> PPi + AMP + fa4coa  (cytosol)

5. FACOAL150(ISO), EC 6.2.1.3
   ATP + CoA + fa3 -> PPi + AMP + fa3coa  (cytosol)

6. FACOAL160(ISO), EC 6.2.1.3
   ATP + CoA + fa6 -> PPi + AMP + fa6coa  (cytosol)

7. FACOAL170(anteiso), EC 6.2.1.3
   ATP + CoA + fa12 -> PPi + AMP + fa12coa  (cytosol)

8. FACOAL170(ISO), EC 6.2.1.3
   ATP + CoA + fa11 -> PPi + AMP + fa11coa  (cytosol)

9. acyl-coenzyme A ligase, EC 6.2.1.3
   ATP + CoA + Myristic acid -> PPi + H+ + AMP + Myristoyl-CoA  (cytosol)

10. fatty-acid-CoA ligase (decanoate transport via vectoral Co-A coupling), EC 6.2.1.3
   ATP [cytosol] + CoA [cytosol] + H+ [extracellular space] + Decanoate [extracellular space] -> PPi [cytosol] + 2 H+ [cytosol] + AMP [cytosol] + Decanoyl-CoA [cytosol]

11. fatty-acid-CoA ligase (dodecanoate transport via vectoral Co-A coupling), EC 6.2.1.3
   ATP [cytosol] + CoA [cytosol] + H+ [extracellular space] + ddca [extracellular space] -> PPi [cytosol] + 2 H+ [cytosol] + AMP [cytosol] + Lauroyl-CoA [cytosol]

12. fatty-acid-CoA ligase (tetradecanoate transport via vectoral Co-A coupling), EC 6.2.1.3
   ATP [cytosol] + CoA [cytosol] + H+ [extracellular space] + Myristic acid [extracellular space] -> PPi [cytosol] + 2 H+ [cytosol] + AMP [cytosol] + Myristoyl-CoA [cytosol]

13. fatty-acid-CoA ligase (tetradecenoate transport via vectoral Co-A coupling), EC 6.2.1.3
   ATP [cytosol] + CoA [cytosol] + H+ [extracellular space] + tetradecenoate [extracellular space] -> PPi [cytosol] + H+ [cytosol] + AMP [cytosol] + Tetradecenoyl-CoA [cytosol]

14. fatty-acid-CoA ligase (hexadecanoate transport via vectoral Co-A coupling), EC 6.2.1.3
   ATP [cytosol] + CoA [cytosol] + H+ [extracellular space] + Palmitate [extracellular space] -> PPi [cytosol] + 2 H+ [cytosol] + AMP [cytosol] + Palmitoyl-CoA [cytosol]

15. fatty-acid-CoA ligase (hexadecenoate transport via vectoral Co-A coupling), EC 6.2.1.3
   ATP [cytosol] + CoA [cytosol] + H+ [extracellular space] + hexadecenoate [extracellular space] -> PPi [cytosol] + H+ [cytosol] + AMP [cytosol] + Hexadecenoyl-CoA [cytosol]

16. fatty-acid-CoA ligase (octadecanoate transport via vectoral Co-A coupling), EC 6.2.1.3
   ATP [cytosol] + CoA [cytosol] + H+ [extracellular space] + ocdca [extracellular space] -> PPi [cytosol] + 2 H+ [cytosol] + AMP [cytosol] + strcoa [cytosol]

17. fatty-acid-CoA ligase (octadecenoate transport via vectoral Co-A coupling), EC 6.2.1.3
   ATP [cytosol] + CoA [cytosol] + H+ [extracellular space] + octadecenoate [extracellular space] -> PPi [cytosol] + H+ [cytosol] + AMP [cytosol] + Octadecenoyl-CoA [cytosol]

18. fatty-acid-CoA ligase (hexanoate transport via vectoral Co-A coupling), EC 6.2.1.3
   ATP [cytosol] + CoA [cytosol] + H+ [extracellular space] + Hexanoate [extracellular space] -> PPi [cytosol] + 2 H+ [cytosol] + AMP [cytosol] + Hexanoyl-CoA [cytosol]

19. fatty-acid-CoA ligase (octanoate transport via vectoral Co-A coupling), EC 6.2.1.3
   ATP [cytosol] + CoA [cytosol] + H+ [extracellular space] + octanoate [extracellular space] -> PPi [cytosol] + 2 H+ [cytosol] + AMP [cytosol] + Octanoyl-CoA [cytosol]

20. octanoyl-CoA ligase, EC 6.2.1.3
   ATP + CoA + octanoate -> PPi + H+ + AMP + Octanoyl-CoA  (cytosol)

21. fatty-acid--CoA ligase (octadecynoate), EC 6.2.1.3
   ATP + CoA + octadecynoate -> PPi + AMP + Octadecynoyl-CoA  (cytosol)

22. acyl-coenzyme A ligase, EC 6.2.1.3
   ATP + CoA + ocdca -> PPi + H+ + AMP + strcoa  (cytosol)

23. acyl-coenzyme A ligase, EC 6.2.1.3
   ATP + CoA + ddca -> PPi + H+ + AMP + Lauroyl-CoA  (cytosol)

24. fatty-acid--CoA ligase (decanoate), peroxisomal, EC 6.2.1.3
   ATP + CoA + Decanoate -> PPi + H+ + AMP + Decanoyl-CoA  (cytosol)

25. fatty-acid--CoA ligase (Iso-C16:1), EC 6.2.1.3
   ATP + CoA + Fatty acid (Iso-C16:1) <-> PPi + H+ + AMP + Iso-C16:1 CoA  (cytosol)

26. fatty-acid--CoA ligase (anteiso-C17:1), EC 6.2.1.3
   ATP + CoA + Fatty acid (Anteiso-C17:1) <-> PPi + H+ + AMP + Anteiso-C17:1 CoA  (cytosol)

27. fatty-acid--CoA ligase (Iso-C17:1), EC 6.2.1.3
   ATP + CoA + Fatty acid (Iso-C17:1) <-> PPi + H+ + AMP + Iso-C17:1 CoA  (cytosol)

28. fatty-acid--CoA ligase (Iso-C14:0), EC 6.2.1.3
   ATP + CoA + fa1 -> PPi + AMP + Iso-C14:0 CoA  (cytosol)

29. fatty-acid--CoA ligase (anteiso-C15:0), EC 6.2.1.3
   ATP + CoA + fa4 -> PPi + AMP + Anteiso-C15:0 CoA  (cytosol)

30. fatty-acid--CoA ligase (Iso-C15:0), EC 6.2.1.3
   ATP + CoA + fa3 -> PPi + AMP + Iso-C15:0 CoA  (cytosol)

31. fatty-acid--CoA ligase (Iso-C16:0), EC 6.2.1.3
   ATP + CoA + fa6 -> PPi + AMP + Iso-C16:0 CoA  (cytosol)

32. fatty-acid--CoA ligase (Iso-C17:0), EC 6.2.1.3
   ATP + CoA + fa11 -> PPi + AMP + Iso-C17:0 CoA  (cytosol)

33. acyl coa transferase (c18:1(c9)), EC 6.2.1.3
   ATP + CoA + Oleate -> PPi + H+ + AMP + cis-octadec-9-enoyl-coa  (cytosol)

Subsystem: long chain fatty acid ester synthesis (engineered)